One subsystem of Clostridium difficile 630 (csbl/Jenior_CdifficileGENRE_2021), a genome-scale metabolic model of Clostridioides difficile 630: 4 reactions and 3 genes.
The model file names no subsystems; reactions are grouped by the subsystem or pathway that their identifiers have in BiGG, VMH, KEGG or MetaCyc, so a group may be only a fragment of its pathway.

reaction | equation | compartment | EC | gene rule | PMID
5-methyltetrahydrofolate:NAD+ oxidoreductase | NAD + 5-Methyltetrahydrofolate ⇌ NADH + H+ + 5-10-Methylenetetrahydrofolate | cytosol | 1.5.1.20 | 272563.8.peg.759 | -
5,10-methylenetetrahydrofolate:NADP+ oxidoreductase | NADP + 5-10-Methylenetetrahydrofolate ⇌ NADPH + 5-10-Methenyltetrahydrofolate | cytosol | 1.5.1.5 | 272563.8.peg.757 and 272563.8.peg.757 | -
5,10-Methenyltetrahydrofolate 5-hydrolase(decyclizing) | H2O + 5-10-Methenyltetrahydrofolate ⇌ H+ + 10-Formyltetrahydrofolate | cytosol | 3.5.4.9 | - | -
5,6,7,8-Tetrahydrofolate:NADP+ oxidoreductase | NADP + Tetrahydrofolate ⇌ NADPH + H+ + Dihydrofolate | cytosol | 1.5.1.3 | 272563.8.peg.2946 | -

Genes: 272563.8.peg.757, 272563.8.peg.759, 272563.8.peg.2946

Subsystem: One carbon pool by folate